33033.16 (emmamglass/ProbioticsAndWomensHealth): Glycerolipid metabolism
Organism: Parvimonas micra
6 reactions and 7 genes.
The model file names no subsystems; reactions are grouped by the subsystem or pathway that their identifiers have in BiGG, VMH, KEGG or MetaCyc, so a group may be only a fragment of its pathway.
The model names genes by KEGG entries, such as gfe:Gferi_13365. These are probably homologs, not this organism's own genes.

1. ATP:1,2-diacylglycerol 3-phosphotransferase, EC 2.7.1.107
   1,2-Diacyl-sn-glycerol + ATP <=> 1,2-diacyl-sn-glycerol 3-phosphate + ADP + H+  (cytosol)
   Genes: gfe:Gferi_13365 or apr:Apre_0330

2. UDPglucose:1,2-diacylglycerol 3-D-glucosyltransferase, EC 2.4.1.157, 2.4.1.336
   UDP-glucose + 1,2-Diacyl-sn-glycerol <=> Glcbeta1->3acyl2Gro + UDP  (cytosol)
   Genes: pmic:NW74_06445 or taci:TDSAC_1473

3. Diglucosyl diacylglycerol synthase, EC 2.4.1.-, 2.4.1.315
   Glcbeta1->3acyl2Gro + UDP-glucose <=> Diglucosyl-diacylglycerol + UDP  (cytosol)
   Genes: pmic:NW74_06445

4. Monoacylglycerol Acylhydrolase, EC 3.1.1.23, 3.1.1.79
   Glyceride + H2O <=> Carboxylic acid + H+ + Glycerol  (cytosol)
   Genes: snl:BJD96_10735

5. ATP:glycerol 3-phosphotransferase, EC 2.7.1.30
   ATP + Glycerol <=> ADP + H+ + Glycerol-3-phosphate  (cytosol)
   Genes: pmic:NW74_00510

6. D-Glyceraldehyde:Nad+ Oxidoreductase, EC 1.2.1.3
   D-Glyceraldehyde + H2O + NAD => Glycerate + NADH + 2 H+  (cytosol)
   Genes: pmic:NW74_01695

Genes: gfe:Gferi_13365, apr:Apre_0330, pmic:NW74_00510, pmic:NW74_06445, taci:TDSAC_1473, snl:BJD96_10735, pmic:NW74_01695